1950585.0 (lanl/friendlyNets): Fatty Acid Degradation
Organism: Bacteroidales bacterium UBA4676
10 reactions and 3 genes.
The model file names no subsystems; reactions are grouped by the subsystem or pathway that their identifiers have in BiGG, VMH, KEGG or MetaCyc, so a group may be only a fragment of its pathway.

1. Octanoyl-CoA:oxygen 2-oxidoreductase (rxn02679_c0), EC 1.3.3.6, 1.3.99.-, 1.3.99.13
   FAD + Octanoyl-CoA + H+ <-> FADH2 + (2E)-Octenoyl-CoA  (cytosol)
   Genes: MDA3822596.1 or MDA3822151.1

2. (S)-3-Hydroxybutanoyl-CoA:NAD+ oxidoreductase (rxn01451_c0), EC 1.1.1.211, 1.1.1.35
   (S)-3-Hydroxybutyryl-CoA + NAD <-> Acetoacetyl-CoA + NADH + H+  (cytosol)
   Genes: MDA3822263.1

3. Lauroyl-CoA:(acceptor) 2,3-oxidoreductase (rxn02720_c0), EC 1.3.3.6, 1.3.99.-, 1.3.99.13
   Lauroyl-CoA + FAD + H+ <-> (2E)-Dodecenoyl-CoA + FADH2  (cytosol)
   Genes: MDA3822596.1 or MDA3822151.1

4. Decanoyl-CoA:(acceptor) 2,3-oxidoreductase (rxn03253_c0), EC 1.3.3.6, 1.3.99.-, 1.3.99.13
   Decanoyl-CoA + FAD + H+ <-> (2E)-Decenoyl-CoA + FADH2  (cytosol)
   Genes: MDA3822596.1 or MDA3822151.1

5. Glutaryl-CoA:(acceptor) 2,3-oxidoreductase (decarboxylating) (rxn01802_c0), EC 1.3.99.7
   Glutaryl-CoA + FAD + H+ -> Crotonyl-CoA + CO2 + FADH2  (cytosol)
   Genes: MDA3822151.1

6. Butanoyl-CoA:oxygen 2-oxidoreductase (rxn00872_c0), EC 1.3.3.6, 1.3.8.1, 1.3.99.-
   Crotonyl-CoA + FADH2 -> FAD + H+ + Butyryl-CoA  (cytosol)
   Genes: MDA3822596.1 or MDA3822151.1

7. Tetradecanoyl-CoA:(acceptor) 2,3-oxidoreductase (rxn02803_c0), EC 1.3.3.6, 1.3.99.-, 1.3.99.13
   FAD + H+ + Myristoyl-CoA <-> (2E)-Tetradecenoyl-CoA + FADH2  (cytosol)
   Genes: MDA3822151.1

8. Palmitoyl-CoA:oxygen 2-oxidoreductase (rxn00946_c0), EC 1.3.3.6, 1.3.8.9, 1.3.99.-
   FAD + H+ + Palmitoyl-CoA <-> (2E)-Hexadecenoyl-CoA + FADH2  (cytosol)
   Genes: MDA3822596.1 or MDA3822151.1

9. Hexanoyl-CoA:(acceptor) 2,3-oxidoreductase (rxn03251_c0), EC 1.3.3.6, 1.3.8.1, 1.3.99.-
   FAD + H+ + Hexanoyl-CoA <-> (2E)-Hexenoyl-CoA + FADH2  (cytosol)
   Genes: MDA3822596.1 or MDA3822151.1

10. Acetyl-CoA:acetyl-CoA C-acetyltransferase (rxn00178_c0), EC 2.3.1.9
   2 Acetyl-CoA -> CoA + Acetoacetyl-CoA  (cytosol)

Genes: MDA3822596.1, MDA3822151.1, MDA3822263.1